AGORA2 Salmonella enterica subsp enterica serovar Agona str 62 H 72: Glycerophospholipid metabolism (part 1 of 2)
Organism: Salmonella enterica subsp enterica serovar Agona str 62 H 72
206 reactions and 67 genes.

- 2-Acyl-1-(1-Alkenyl)-Sn-Glycero-3-Phosphate + H2O <-> 1-Alkenyl-2-acylglycerol + 2 H+ + phosphate in the cytosol. 2-Acyl-1-(1-alkenyl)-sn-glycero-3-phosphate hydrolase, encoded by WP_000830109.1.
- 1-Alkenyl-2-acylglycerol + CDPcholine <-> Choline plasmalogen + CMP + H+ in the cytosol. CDPcholine:1-alkenyl-2-acylglycerol cholinephosphotransferase, encoded by WP_000040012.1.
- 1-alkyl 2-acylglycerol + CDPcholine <-> 1-alkyl 2-acylglycerol 3-phosphocholine + CMP + H2O + H+ in the cytosol. 1-Alkyl-2-acylglycerol: choline phosphotransferase, encoded by WP_000052221.1.
- 1-alkyl-sn-glycerol 3-phosphate(1-) + Acetyl-CoA + H+ <-> 2-Acetyl-1-alkyl-sn-glycero-3-phosphate + CoA in the cytosol. Acetyl-CoA:1-alkyl-sn-glycero-3-phosphate 2-O-acetyltransferase, encoded by SA62_RS18765 or WP_001263885.1.
- 14-methyl-hexa-decanoyl-ACP + CoA <-> acyl carrier protein + fa12coa,Anteiso-C17:0 CoA Anteisoheptadecanoyl-CoA in the cytosol. 14-methyl-hexa-decanoyl-ACP[acyl-carrier-protein] transferase (EC 2.3.1.180), encoded by SA62_RS19300.
- 2-methylbutanoyl-CoA(4-) + acyl carrier protein <-> 2-methylbutanoyl-ACP,2-methylbutyryl-ACP + CoA in the cytosol. 2-methylbutanoyl-CoA[acyl-carrier-protein] transferase (EC 2.3.1.180), encoded by SA62_RS19300.
- 12-methyl-tetra-decanoyl-ACP + CoA <-> acyl carrier protein + fa4coa,Anteiso-C15:0 CoA Anteisopentadecanoyl-CoA in the cytosol. 12-methyl-tetra-decanoyl-ACP[acyl-carrier-protein] transferase (EC 2.3.1.180), encoded by SA62_RS19300.
- acyl carrier protein + isobutyryl-CoA(4-) <-> 2-methylpropionyl-ACP,isobutyryl-ACP + CoA in the cytosol. 2-methylpropionyl-CoA[acyl-carrier-protein] transferase (EC 2.3.1.180), encoded by SA62_RS19300.
- 14-methyl-pentadecanoyl-ACP + CoA <-> acyl carrier protein + fa6coa,Iso-C16:0 CoA Isohexadecanoyl-CoA in the cytosol. 14-methyl-pentadecanoyl-ACP[acyl-carrier-protein] transferase (EC 2.3.1.180), encoded by SA62_RS19300.
- 15-methyl-hexa-decanoyl-ACP + CoA <-> acyl carrier protein + fa11coa, Iso-C17:0 CoA Isoheptadecanoyl-CoA in the cytosol. 15-methyl-hexa-decanoyl-ACP[acyl-carrier-protein] transferase (EC 2.3.1.180), encoded by SA62_RS19300.
- 13-methyl-tetra-decanoyl-ACP + CoA <-> acyl carrier protein + fa3coa,Iso-C15:0 CoA Isopentadecanoyl-CoA in the cytosol. 13-methyl-tetra-decanoyl-ACP[acyl-carrier-protein] transferase (EC 2.3.1.180), encoded by SA62_RS19300.
- 12-methyl-tridecanoyl-ACP + CoA <-> acyl carrier protein + fa1coa,Iso-C14:0 CoA Isotetradecanoyl-CoA in the cytosol. 12-methyl-tridecanoyl-ACP[acyl-carrier-protein] transferase (EC 2.3.1.180), encoded by SA62_RS19300.
- acyl carrier protein + Isovaleryl-CoA <-> 3-methylbutanoyl-ACP,isovaleryl-ACP + CoA in the cytosol. 3-methylbutanoyl-CoA[acyl-carrier-protein] transferase (EC 2.3.1.180), encoded by SA62_RS19300.
- CoA + Palmitoyl-ACP (n-C16:0ACP) <-> acyl carrier protein + Palmitoyl-CoA (n-C16:0CoA) in the cytosol. hexadecanoyl-ACP[acyl-carrier-protein] transferase (EC 2.3.1.180), encoded by SA62_RS19300.
- CoA + Octadecanoyl-ACP (n-C18:0ACP) <-> acyl carrier protein + Stearoyl-CoA (n-C18:0CoA) in the cytosol. stearyl-ACP[acyl-carrier-protein] transferase (EC 2.3.1.180), encoded by SA62_RS19300.
- CoA + Myristoyl-ACP (n-C14:0ACP) <-> acyl carrier protein + Tetradecanoyl-CoA (n-C14:0CoA) in the cytosol. tetradecanoyl-ACP[acyl-carrier-protein] transferase (EC 2.3.1.180), encoded by SA62_RS19300.
- 1-tetradecanoyl-sn-glycerol 3-phosphate + Tetradecanoyl-CoA (n-C14:0CoA) -> CoA + 1,2-ditetradecanoyl-sn-glycerol 3-phosphate in the cytosol. myristoyl-1-acylglycerol-3-phosphate O-acyltransferase (EC 2.3.1.51), encoded by SA62_RS09780 or WP_000965730.1.
- CTP + H+ + 1,2-ditetradecanoyl-sn-glycerol 3-phosphate -> CDP-1,2-ditetradecanoylglycerol + Diphosphate in the cytosol. CDP-diacylglycerol synthetase (n-C14:0) (EC 2.7.7.41), encoded by WP_000922422.1 or SA62_RS27105.
- CDP-1,2-ditetradecanoylglycerol + H2O -> CMP + 2 H+ + 1,2-ditetradecanoyl-sn-glycerol 3-phosphate in the cytosol. CDP-Diacylglycerol pyrophostatase (n-C14:0) (EC 3.6.1.26), encoded by SA62_RS23115.
- CDP-1,2-ditetradecanoylglycerol + Glycerol 3-phosphate -> CMP + H+ + Phosphatidylglycerophosphate (ditetradecanoyl, n-C14:0) in the cytosol. Phosphatidylglycerol synthase (n-C14:0) (EC 2.7.8.5), encoded by WP_001160192.1 or SA62_RS14805.
- H2O + Phosphatidylglycerophosphate (ditetradecanoyl, n-C14:0) -> Phosphatidylglycerol (ditetradecanoyl, n-C14:0) + phosphate in the cytosol. phosphatidylglycerol phosphate phosphatase (n-C14:0) (EC 3.1.3.27), encoded by (SA62_RS20835 or WP_000154063.1) or (SA62_RS16690 or WP_000948651.1).
- 2 Phosphatidylglycerol (ditetradecanoyl, n-C14:0) <-> cardiolipin (tetratetradecanoyl, n-C14:0) + Glycerol in the cytosol. myristoyl-cardiolipin synthase (EC 2.7.8.-), encoded by SA62_RS16545 or SA62_RS24235.
- 2 Phosphatidylglycerol (dihexadecanoyl, n-C16:0) <-> cardiolipin (tetrahexadecanoyl, n-C16:0) + Glycerol in the cytosol. palmitoyl-cardiolipin synthase (EC 2.7.8.-), encoded by SA62_RS16545 or SA62_RS24235.
- 2 Phosphatidylglycerol (dioctadecanoyl, n-C18:0) <-> cardiolipin (tetraoctadecanoyl, n-C18:0) + Glycerol in the cytosol. stearoyl-cardiolipin synthase (EC 2.7.8.-), encoded by SA62_RS24235 or SA62_RS16545.
- 2 Phosphatidylglycerol (12-methyl-tetradecanoyl, anteiso-C15) <-> cardiolipin (12-methyl-tetradecanoyl, anteiso-C15) + Glycerol in the cytosol. anteisopentadecanoyl-cardiolipin synthase (EC 2.7.8.-), encoded by SA62_RS16545 or SA62_RS24235.
- 2 Phosphatidylglycerol (14-methyl-hexadecanoyl, anteiso-C17) <-> cardiolipin (14-methyl-hexadecanoyl, anteiso-C17) + Glycerol in the cytosol. anteisoheptadecanoyl-cardiolipin synthase (EC 2.7.8.-), encoded by SA62_RS24235 or SA62_RS16545.
- 2 Phosphatidylglycerol (12-methyltridecanoyl, iso-C14) <-> cardiolipin (12-methyl-tridecanoyl, iso-C14) + Glycerol in the cytosol. isotetradecanoyl-cardiolipin synthase (EC 2.7.8.-), encoded by SA62_RS16545 or SA62_RS24235.
- 2 Phosphatidylglycerol (13-methyltetradecanoyl, iso-C15) <-> cardiolipin (13-methyl-tetradecanoyl, iso-C15) + Glycerol in the cytosol. isopentadecanoyl-cardiolipin synthase (EC 2.7.8.-), encoded by SA62_RS24235 or SA62_RS16545.
- 2 Phosphatidylglycerol (14-methylpentadecanoyl, iso-C16) <-> cardiolipin (14-methyl-pentadecanoyl, iso-C16) + Glycerol in the cytosol. isohexadecanoyl-cardiolipin synthase (EC 2.7.8.-), encoded by SA62_RS16545 or SA62_RS24235.
- 2 Phosphatidylglycerol (15-methyl-hexadecanoyl, iso-C17) <-> cardiolipin (15-methyl-hexadecanoyl, iso-C17) + Glycerol in the cytosol. isoheptadecanoyl-cardiolipin synthase (EC 2.7.8.-), encoded by SA62_RS16545 or SA62_RS24235.
- Glycerol + NAD+ -> glycerone + H+ + NADH in the cytosol. Glycerol dehydrogenase (EC 1.1.1.6), encoded by (SA62_RS13270 or WP_000258843.1 or SA62_RS24625 or SA62_RS11225 or WP_000374043.1) or (SA62_RS11225 or WP_000374043.1 or SA62_RS13270 or SA62_RS24625 or WP_000258843.1).
- ATP + Glycerol -> ADP + Glycerol 3-phosphate + H+ in the cytosol. Glycerol Kinase (EC 2.7.1.30), encoded by SA62_RS13385 or WP_000136808.1.
- Dodecanoyl-ACP (n-C12:0ACP) + Glycerol 3-phosphate -> 1-acyl-sn-glycerol 3-phosphate(2-) + acyl carrier protein in the cytosol. glycerol-3-phosphate acyltransferase (C12:0) (EC 2.3.1.15), encoded by (SA62_RS16280 or WP_001272784.1) or (SA62_RS07540 and SA62_RS19310).
- 1-acyl-sn-glycerol 3-phosphate(2-) + Dodecanoyl-ACP (n-C12:0ACP) -> acyl carrier protein + 1,2-didodecanoyl-sn-glycerol 3-phosphate in the cytosol. 1-tetradecanoyl-sn-glycerol 3-phosphate O-acyltransferase (n-C12:0) (EC 2.3.1.51), encoded by SA62_RS09780 or WP_000965730.1.
- CTP + H+ + 1,2-didodecanoyl-sn-glycerol 3-phosphate -> CDP-1,2-didodecanoylglycerol + Diphosphate in the cytosol. CDP-diacylglycerol synthetase (n-C12:0) (EC 2.7.7.41), encoded by WP_000922422.1 or SA62_RS27105.
- CDP-1,2-didodecanoylglycerol + H2O -> CMP + 2 H+ + 1,2-didodecanoyl-sn-glycerol 3-phosphate in the cytosol. CDP-Diacylglycerol pyrophostatase (n-C12:0) (EC 3.6.1.26), encoded by SA62_RS23115.
- CDP-1,2-didodecanoylglycerol + Glycerol 3-phosphate -> CMP + H+ + Phosphatidylglycerophosphate (didodecanoyl, n-C12:0) in the cytosol. Phosphatidylglycerol synthase (n-C12:0) (EC 2.7.8.5), encoded by WP_001160192.1 or SA62_RS14805.
- H2O + Phosphatidylglycerophosphate (didodecanoyl, n-C12:0) -> Phosphatidylglycerol (didodecanoyl, n-C12:0) + phosphate in the cytosol. phosphatidylglycerol phosphate phosphatase (n-C14:0) (EC 3.1.3.27), encoded by (SA62_RS20835 or WP_000154063.1) or (SA62_RS16690 or WP_000948651.1).
- CDP-1,2-didodecanoylglycerol + L-serine -> CMP + H+ + phosphatidylserine (didodecanoyl, n-C12:0) in the cytosol. Phosphatidylserine syntase (n-C12:0) (EC 2.7.8.8), encoded by SA62_RS20915.
- H+ + phosphatidylserine (didodecanoyl, n-C12:0) -> CO2 + phosphatidylethanolamine (didodecanoyl, n-C12:0) in the cytosol. Phosphatidylserine decarboxylase (n-C12:0) (EC 4.1.1.65), encoded by SA62_RS22705.
- 1-acyl-sn-glycerol 3-phosphate(2-) + H2O -> laurate + Glycerol 3-phosphate + H+ in the cytosol. Lysophospholipase L1 (2-acylglycerophosphotidate, n-C12:0) (EC 3.1.1.5), encoded by SA62_RS12920 or WP_000487685.1.
- Glycerol 3-phosphate + Myristoyl-ACP (n-C14:0ACP) -> 1-tetradecanoyl-sn-glycerol 3-phosphate + acyl carrier protein in the cytosol. glycerol-3-phosphate acyltransferase (C14:0) (EC 2.3.1.15), encoded by (SA62_RS16280 or WP_001272784.1) or (SA62_RS19310 and SA62_RS07540).
- 1-tetradecanoyl-sn-glycerol 3-phosphate + Myristoyl-ACP (n-C14:0ACP) -> acyl carrier protein + 1,2-ditetradecanoyl-sn-glycerol 3-phosphate in the cytosol. 1-tetradecanoyl-sn-glycerol 3-phosphate O-acyltransferase (n-C14:0) (EC 2.3.1.51), encoded by SA62_RS09780 or WP_000965730.1.
- 1-tetradecanoyl-sn-glycerol 3-phosphate + H2O -> Glycerol 3-phosphate + H+ + tetradecanoate (n-C14:0) in the cytosol. Lysophospholipase L1 (2-acylglycerophosphotidate, n-C14:0) (EC 3.1.1.5), encoded by WP_000487685.1 or SA62_RS12920.
- Glycerol 3-phosphate + cis-tetradec-7-enoyl-[acyl-carrier protein] (n-C14:1) -> 1-tetradec-7-enoyl-sn-glycerol 3-phosphate + acyl carrier protein in the cytosol. glycerol-3-phosphate acyltransferase (C14:1) (EC 2.3.1.15), encoded by (SA62_RS16280 or WP_001272784.1) or (SA62_RS19310 and SA62_RS07540).
- 1-tetradec-7-enoyl-sn-glycerol 3-phosphate + cis-tetradec-7-enoyl-[acyl-carrier protein] (n-C14:1) -> acyl carrier protein + 1,2-ditetradec-7-enoyl-sn-glycerol 3-phosphate in the cytosol. 1-tetradec-7-enoyl-sn-glycerol 3-phosphate O-acyltransferase (n-C14:1) (EC 2.3.1.51), encoded by WP_000965730.1 or SA62_RS09780.
- CTP + H+ + 1,2-ditetradec-7-enoyl-sn-glycerol 3-phosphate -> CDP-1,2-ditetradec-7-enoylglycerol + Diphosphate in the cytosol. CDP-diacylglycerol synthetase (n-C14:1) (EC 2.7.7.41), encoded by SA62_RS27105 or WP_000922422.1.
- CDP-1,2-ditetradec-7-enoylglycerol + H2O -> CMP + 2 H+ + 1,2-ditetradec-7-enoyl-sn-glycerol 3-phosphate in the cytosol. CDP-Diacylglycerol pyrophostatase (n-C14:1) (EC 3.6.1.26), encoded by SA62_RS23115.
- CDP-1,2-ditetradec-7-enoylglycerol + Glycerol 3-phosphate -> CMP + H+ + Phosphatidylglycerophosphate (ditetradec-7-enoyl, n-C14:1) in the cytosol. Phosphatidylglycerol synthase (n-C14:1) (EC 2.7.8.5), encoded by WP_001160192.1 or SA62_RS14805.
- H2O + Phosphatidylglycerophosphate (ditetradec-7-enoyl, n-C14:1) -> Phosphatidylglycerol (ditetradec-7-enoyl, n-C14:1) + phosphate in the cytosol. phosphatidylglycerol phosphate phosphatase (n-C14:1) (EC 3.1.3.27), encoded by (WP_000154063.1 or SA62_RS20835) or (SA62_RS16690 or WP_000948651.1).
- CDP-1,2-ditetradec-7-enoylglycerol + L-serine -> CMP + H+ + phosphatidylserine (ditetradec-7-enoyl, n-C14:1) in the cytosol. Phosphatidylserine syntase (n-C14:1) (EC 2.7.8.8), encoded by SA62_RS20915.
- H+ + phosphatidylserine (ditetradec-7-enoyl, n-C14:1) -> CO2 + phosphatidylethanolamine (ditetradec-7-enoyl, n-C14:1) in the cytosol. Phosphatidylserine decarboxylase (n-C14:1) (EC 4.1.1.65), encoded by SA62_RS22705.
- 1-tetradec-7-enoyl-sn-glycerol 3-phosphate + H2O -> Glycerol 3-phosphate + H+ + tetradecenoate (n-C14:1) in the cytosol. Lysophospholipase L1 (2-acylglycerophosphotidate, n-C14:1) (EC 3.1.1.5), encoded by WP_000487685.1 or SA62_RS12920.
- Glycerol 3-phosphate + Palmitoyl-ACP (n-C16:0ACP) -> 1-hexadecanoyl-sn-glycerol 3-phosphate + acyl carrier protein in the cytosol. glycerol-3-phosphate acyltransferase (C16:0) (EC 2.3.1.15), encoded by (WP_001272784.1 or SA62_RS16280) or (SA62_RS07540 and SA62_RS19310).
- 1-hexadecanoyl-sn-glycerol 3-phosphate + Palmitoyl-CoA (n-C16:0CoA) -> CoA + 1,2-dihexadecanoyl-sn-glycerol 3-phosphate in the cytosol. palmitoyl-1-acylglycerol-3-phosphate O-acyltransferase (EC 2.3.1.51), encoded by WP_000965730.1 or SA62_RS09780.
- CTP + H+ + 1,2-dihexadecanoyl-sn-glycerol 3-phosphate -> CDP-1,2-dihexadecanoylglycerol + Diphosphate in the cytosol. CDP-diacylglycerol synthetase (n-C16:0) (EC 2.7.7.41), encoded by SA62_RS27105 or WP_000922422.1.
- CDP-1,2-dihexadecanoylglycerol + H2O -> CMP + 2 H+ + 1,2-dihexadecanoyl-sn-glycerol 3-phosphate in the cytosol. CDP-Diacylglycerol pyrophostatase (n-C16:0) (EC 3.6.1.26), encoded by SA62_RS23115.
- CDP-1,2-dihexadecanoylglycerol + Glycerol 3-phosphate -> CMP + H+ + Phosphatidylglycerophosphate (dihexadecanoyl, n-C16:0) in the cytosol. Phosphatidylglycerol synthase (n-C16:0) (EC 2.7.8.5), encoded by SA62_RS14805 or WP_001160192.1.
- H2O + Phosphatidylglycerophosphate (dihexadecanoyl, n-C16:0) -> Phosphatidylglycerol (dihexadecanoyl, n-C16:0) + phosphate in the cytosol. phosphatidylglycerol phosphate phosphatase (n-C16:0) (EC 3.1.3.27), encoded by (WP_000154063.1 or SA62_RS20835) or (SA62_RS16690 or WP_000948651.1).
- CDP-1,2-dihexadecanoylglycerol + L-serine -> CMP + H+ + phosphatidylserine (dihexadecanoyl, n-C16:0) in the cytosol. Phosphatidylserine syntase (n-C16:0) (EC 2.7.8.8), encoded by SA62_RS20915.
- H+ + phosphatidylserine (dihexadecanoyl, n-C16:0) -> CO2 + phosphatidylethanolamine (dihexadecanoyl, n-C16:0) in the cytosol. Phosphatidylserine decarboxylase (n-C16:0) (EC 4.1.1.65), encoded by SA62_RS22705.
- 1-hexadecanoyl-sn-glycerol 3-phosphate + Palmitoyl-ACP (n-C16:0ACP) -> acyl carrier protein + 1,2-dihexadecanoyl-sn-glycerol 3-phosphate in the cytosol. 1-hexadecanoyl-sn-glycerol 3-phosphate O-acyltransferase (n-C16:0) (EC 2.3.1.51), encoded by SA62_RS09780 or WP_000965730.1.
- 1-hexadecanoyl-sn-glycerol 3-phosphate + H2O -> Glycerol 3-phosphate + H+ + Hexadecanoate (n-C16:0) in the cytosol. Lysophospholipase L1 (2-acylglycerophosphotidate, n-C16:0) (EC 3.1.1.5), encoded by SA62_RS12920 or WP_000487685.1.
- Glycerol 3-phosphate + cis-hexadec-9-enoyl-[acyl-carrier protein] (n-C16:1) -> 1-hexadec-9-enoyl-sn-glycerol 3-phosphate + acyl carrier protein in the cytosol. glycerol-3-phosphate acyltransferase (C16:1) (EC 2.3.1.15), encoded by (SA62_RS16280 or WP_001272784.1) or (SA62_RS19310 and SA62_RS07540).
- 1-hexadec-9-enoyl-sn-glycerol 3-phosphate + cis-hexadec-9-enoyl-[acyl-carrier protein] (n-C16:1) -> acyl carrier protein + 1,2-dihexadec-9-enoyl-sn-glycerol 3-phosphate in the cytosol. 1-hexadec-7-enoyl-sn-glycerol 3-phosphate O-acyltransferase (n-C16:1) (EC 2.3.1.51), encoded by WP_000965730.1 or SA62_RS09780.
- CTP + H+ + 1,2-dihexadec-9-enoyl-sn-glycerol 3-phosphate -> CDP-1,2-dihexadec-9-enoylglycerol + Diphosphate in the cytosol. CDP-diacylglycerol synthetase (n-C16:1) (EC 2.7.7.41), encoded by SA62_RS27105 or WP_000922422.1.
- CDP-1,2-dihexadec-9-enoylglycerol + H2O -> CMP + 2 H+ + 1,2-dihexadec-9-enoyl-sn-glycerol 3-phosphate in the cytosol. CDP-Diacylglycerol pyrophostatase (n-C16:1) (EC 3.6.1.26), encoded by SA62_RS23115.
- CDP-1,2-dihexadec-9-enoylglycerol + Glycerol 3-phosphate -> CMP + H+ + Phosphatidylglycerophosphate (dihexadec-9-enoyl, n-C16:1) in the cytosol. Phosphatidylglycerol synthase (n-C16:1) (EC 2.7.8.5), encoded by SA62_RS14805 or WP_001160192.1.
- H2O + Phosphatidylglycerophosphate (dihexadec-9-enoyl, n-C16:1) -> Phosphatidylglycerol (dihexadec-9-enoyl, n-C16:1) + phosphate in the cytosol. phosphatidylglycerol phosphate phosphatase (n-C16:1) (EC 3.1.3.27), encoded by (WP_000154063.1 or SA62_RS20835) or (SA62_RS16690 or WP_000948651.1).
- CDP-1,2-dihexadec-9-enoylglycerol + L-serine -> CMP + H+ + phosphatidylserine (dihexadec-9-enoyl, n-C16:1) in the cytosol. Phosphatidylserine syntase (n-C16:1) (EC 2.7.8.8), encoded by SA62_RS20915.
- H+ + phosphatidylserine (dihexadec-9-enoyl, n-C16:1) -> CO2 + phosphatidylethanolamine (dihexadec-9enoyl, n-C16:1) in the cytosol. Phosphatidylserine decarboxylase (n-C16:1) (EC 4.1.1.65), encoded by SA62_RS22705.
- 1-hexadec-9-enoyl-sn-glycerol 3-phosphate + H2O -> Glycerol 3-phosphate + H+ + Hexadecenoate (n-C16:1) in the cytosol. Lysophospholipase L1 (2-acylglycerophosphotidate, n-C16:1) (EC 3.1.1.5), encoded by SA62_RS12920 or WP_000487685.1.
- Glycerol 3-phosphate + Octadecanoyl-ACP (n-C18:0ACP) -> 1-octadecanoyl-sn-glycerol 3-phosphate + acyl carrier protein in the cytosol. glycerol-3-phosphate acyltransferase (C18:0) (EC 2.3.1.15), encoded by (SA62_RS16280 or WP_001272784.1) or (SA62_RS07540 and SA62_RS19310).
- 1-octadecanoyl-sn-glycerol 3-phosphate + Stearoyl-CoA (n-C18:0CoA) -> CoA + 1,2-dioctadecanoyl-sn-glycerol 3-phosphate in the cytosol. stearoyl-1-acylglycerol-3-phosphate O-acyltransferase (EC 2.3.1.51), encoded by SA62_RS09780 or WP_000965730.1.
- CTP + H+ + 1,2-dioctadecanoyl-sn-glycerol 3-phosphate -> CDP-1,2-dioctadecanoylglycerol + Diphosphate in the cytosol. CDP-diacylglycerol synthetase (n-C18:0) (EC 2.7.7.41), encoded by SA62_RS27105 or WP_000922422.1.
- CDP-1,2-dioctadecanoylglycerol + H2O -> CMP + 2 H+ + 1,2-dioctadecanoyl-sn-glycerol 3-phosphate in the cytosol. CDP-Diacylglycerol pyrophostatase (n-C18:0) (EC 3.6.1.26), encoded by SA62_RS23115.
- CDP-1,2-dioctadecanoylglycerol + Glycerol 3-phosphate -> CMP + H+ + Phosphatidylglycerophosphate (dioctadecanoyl, n-C18:0) in the cytosol. Phosphatidylglycerol synthase (n-C18:0) (EC 2.7.8.5), encoded by WP_001160192.1 or SA62_RS14805.
- H2O + Phosphatidylglycerophosphate (dioctadecanoyl, n-C18:0) -> Phosphatidylglycerol (dioctadecanoyl, n-C18:0) + phosphate in the cytosol. phosphatidylglycerol phosphate phosphatase (n-C18:0) (EC 3.1.3.27), encoded by (SA62_RS20835 or WP_000154063.1) or (SA62_RS16690 or WP_000948651.1).
- CDP-1,2-dioctadecanoylglycerol + L-serine -> CMP + H+ + phosphatidylserine (dioctadecanoyl, n-C18:0) in the cytosol. Phosphatidylserine syntase (n-C18:0) (EC 2.7.8.8), encoded by SA62_RS20915.
- H+ + phosphatidylserine (dioctadecanoyl, n-C18:0) -> CO2 + phosphatidylethanolamine (dioctadecanoyl, n-C18:0) in the cytosol. Phosphatidylserine decarboxylase (n-C18:0) (EC 4.1.1.65), encoded by SA62_RS22705.
- 1-octadecanoyl-sn-glycerol 3-phosphate + Octadecanoyl-ACP (n-C18:0ACP) -> acyl carrier protein + 1,2-dioctadecanoyl-sn-glycerol 3-phosphate in the cytosol. 1-octadecanoyl-sn-glycerol 3-phosphate O-acyltransferase (n-C18:0) (EC 2.3.1.51), encoded by WP_000965730.1 or SA62_RS09780.
- 1-octadecanoyl-sn-glycerol 3-phosphate + H2O -> Glycerol 3-phosphate + H+ + octadecanoate (n-C18:0) in the cytosol. Lysophospholipase L1 (2-acylglycerophosphotidate, n-C18:0) (EC 3.1.1.5), encoded by SA62_RS12920 or WP_000487685.1.
- Glycerol 3-phosphate + cis-octadec-11-enoyl-[acyl-carrier protein] (n-C18:1) -> 1-octadec-11-enoyl-sn-glycerol 3-phosphate + acyl carrier protein in the cytosol. glycerol-3-phosphate acyltransferase (C18:1) (EC 2.3.1.15), encoded by (WP_001272784.1 or SA62_RS16280) or (SA62_RS07540 and SA62_RS19310).
- 1-octadec-11-enoyl-sn-glycerol 3-phosphate + cis-octadec-11-enoyl-[acyl-carrier protein] (n-C18:1) -> acyl carrier protein + 1,2-dioctadec-11-enoyl-sn-glycerol 3-phosphate in the cytosol. 1-octadec-7-enoyl-sn-glycerol 3-phosphate O-acyltransferase (n-C18:1) (EC 2.3.1.51), encoded by WP_000965730.1 or SA62_RS09780.
- CTP + H+ + 1,2-dioctadec-11-enoyl-sn-glycerol 3-phosphate -> CDP-1,2-dioctadec-11-enoylglycerol + Diphosphate in the cytosol. CDP-diacylglycerol synthetase (n-C18:1) (EC 2.7.7.41), encoded by WP_000922422.1 or SA62_RS27105.
- CDP-1,2-dioctadec-11-enoylglycerol + H2O -> CMP + 2 H+ + 1,2-dioctadec-11-enoyl-sn-glycerol 3-phosphate in the cytosol. CDP-Diacylglycerol pyrophostatase (n-C18:1) (EC 3.6.1.26), encoded by SA62_RS23115.
- CDP-1,2-dioctadec-11-enoylglycerol + Glycerol 3-phosphate -> CMP + H+ + Phosphatidylglycerophosphate (dioctadec-11-enoyl, n-C18:1) in the cytosol. Phosphatidylglycerol synthase (n-C18:1) (EC 2.7.8.5), encoded by WP_001160192.1 or SA62_RS14805.
- H2O + Phosphatidylglycerophosphate (dioctadec-11-enoyl, n-C18:1) -> Phosphatidylglycerol (dioctadec-11-enoyl, n-C18:1) + phosphate in the cytosol. phosphatidylglycerol phosphate phosphatase (n-C18:1) (EC 3.1.3.27), encoded by (WP_000154063.1 or SA62_RS20835) or (SA62_RS16690 or WP_000948651.1).
- CDP-1,2-dioctadec-11-enoylglycerol + L-serine -> CMP + H+ + phosphatidylserine (dioctadec-11-enoyl, n-C18:1) in the cytosol. Phosphatidylserine syntase (n-C18:1) (EC 2.7.8.8), encoded by SA62_RS20915.
- H+ + phosphatidylserine (dioctadec-11-enoyl, n-C18:1) -> CO2 + phosphatidylethanolamine (dioctadec-11-enoyl, n-C18:1) in the cytosol. Phosphatidylserine decarboxylase (n-C18:1) (EC 4.1.1.65), encoded by SA62_RS22705.
- 1-octadec-11-enoyl-sn-glycerol 3-phosphate + H2O -> Glycerol 3-phosphate + H+ + octadecenoate (n-C18:1) in the cytosol. Lysophospholipase L1 (2-acylglycerophosphotidate, n-C18:1) (EC 3.1.1.5), encoded by SA62_RS12920 or WP_000487685.1.
- fa4coa,Anteiso-C15:0 CoA Anteisopentadecanoyl-CoA + Glycerol 3-phosphate + H+ -> 1-anteisopentadecanoyl-sn-glycerol 3-phosphate (12-methyl-tetradecanoyl, anteiso-C15) + CoA in the cytosol. anteisopentadecanoyl-glycerol-3-phosphate O-acyltransferase (EC 2.3.1.15), encoded by (SA62_RS16280 or WP_001272784.1) or (SA62_RS07540 and SA62_RS19310).
- 1-anteisopentadecanoyl-sn-glycerol 3-phosphate (12-methyl-tetradecanoyl, anteiso-C15) + fa4coa,Anteiso-C15:0 CoA Anteisopentadecanoyl-CoA -> CoA + H+ + 1,2-dianteisopentadecanoyl-sn-glycerol 3-phosphate (12-methyl-tetradecanoyl, anteiso-C15) in the cytosol. anteisopentadecanoyl-1-acylglycerol-3-phosphate O-acyltransferase (EC 2.3.1.51), encoded by WP_000965730.1 or SA62_RS09780.
- CTP + H+ + 1,2-dianteisopentadecanoyl-sn-glycerol 3-phosphate (12-methyl-tetradecanoyl, anteiso-C15) -> CDP-1,2-dianteisopentadecanoylglycerol (12-methyl-tetradecanoyl, anteiso-C15) + Diphosphate in the cytosol. anteisopentadecanoyl-phosphatidate cytidylyltransferase (EC 2.7.7.41), encoded by WP_000922422.1 or SA62_RS27105.
- CDP-1,2-dianteisopentadecanoylglycerol (12-methyl-tetradecanoyl, anteiso-C15) + Glycerol 3-phosphate -> CMP + H+ + Phosphatidylglycerophosphate (12-methyl-tetradecanoyl, anteiso-C15) in the cytosol. anteisopentadecanoyl-CDPdiacylglycerolsn-glycerol-3-phosphate 3-phosphatidyltransferase (EC 2.7.8.5), encoded by WP_001160192.1 or SA62_RS14805.
- H2O + Phosphatidylglycerophosphate (12-methyl-tetradecanoyl, anteiso-C15) -> Phosphatidylglycerol (12-methyl-tetradecanoyl, anteiso-C15) + phosphate in the cytosol. anteisopentadecanoyl-Phosphatidylglycerophosphate phosphohydrolase (EC 3.1.3.27), encoded by (WP_000154063.1 or SA62_RS20835) or (SA62_RS16690 or WP_000948651.1).
- CDP-1,2-dianteisopentadecanoylglycerol (12-methyl-tetradecanoyl, anteiso-C15) + L-serine -> CMP + H+ + Phosphatidylserine (12-methyl-tetradecanoyl, anteiso-C15) in the cytosol. anteisopentadecanoyl-CDPdiacylglycerol-serine O-phosphatidyltransferase (EC 2.7.8.8), encoded by SA62_RS20915.
- H+ + Phosphatidylserine (12-methyl-tetradecanoyl, anteiso-C15) -> CO2 + Phosphatidylethanolamine (12-methyl-tetradecanoyl, anteiso-C15) in the cytosol. anteisopentadecanoyl-phosphatidylserine decarboxylase (EC 4.1.1.65), encoded by SA62_RS22705.
- fa12coa,Anteiso-C17:0 CoA Anteisoheptadecanoyl-CoA + Glycerol 3-phosphate -> 1-anteisoheptadecanoyl-sn-glycerol 3-phosphate (14-methyl-hexadecanoyl, anteiso-C17) + CoA in the cytosol. anteisoheptadecanoyl-glycerol-3-phosphate O-acyltransferase (EC 2.3.1.15), encoded by (WP_001272784.1 or SA62_RS16280) or (SA62_RS19310 and SA62_RS07540).
- 1-anteisoheptadecanoyl-sn-glycerol 3-phosphate (14-methyl-hexadecanoyl, anteiso-C17) + fa12coa,Anteiso-C17:0 CoA Anteisoheptadecanoyl-CoA -> CoA + 1,2-dianteisoheptadecanoyl-sn-glycerol 3-phosphate (14-methyl-hexadecanoyl, anteiso-C17) in the cytosol. anteisoheptadecanoyl-1-acylglycerol-3-phosphate O-acyltransferase (EC 2.3.1.51), encoded by SA62_RS09780 or WP_000965730.1.
- CTP + H+ + 1,2-dianteisoheptadecanoyl-sn-glycerol 3-phosphate (14-methyl-hexadecanoyl, anteiso-C17) -> CDP-1,2-dianteisoheptadecanoylglycerol (14-methyl-hexadecanoyl, anteiso-C17) + Diphosphate in the cytosol. anteisoheptadecanoyl-phosphatidate cytidylyltransferase (EC 2.7.7.41), encoded by SA62_RS27105 or WP_000922422.1.
- CDP-1,2-dianteisoheptadecanoylglycerol (14-methyl-hexadecanoyl, anteiso-C17) + Glycerol 3-phosphate -> CMP + H+ + Phosphatidylglycerophosphate (14-methyl-hexadecanoyl, anteiso-C17) in the cytosol. anteisoheptadecanoyl-CDPdiacylglycerolsn-glycerol-3-phosphate 3-phosphatidyltransferase (EC 2.7.8.5), encoded by WP_001160192.1 or SA62_RS14805.
- H2O + Phosphatidylglycerophosphate (14-methyl-hexadecanoyl, anteiso-C17) -> Phosphatidylglycerol (14-methyl-hexadecanoyl, anteiso-C17) + phosphate in the cytosol. anteisoheptadecanoyl-Phosphatidylglycerophosphate phosphohydrolase (EC 3.1.3.27), encoded by (SA62_RS20835 or WP_000154063.1) or (SA62_RS16690 or WP_000948651.1).
- CDP-1,2-dianteisoheptadecanoylglycerol (14-methyl-hexadecanoyl, anteiso-C17) + L-serine -> CMP + H+ + Phosphatidylserine (14-methyl-hexadecanoyl, anteiso-C17) in the cytosol. anteisoheptadecanoyl-CDPdiacylglycerol-serine O-phosphatidyltransferase (EC 2.7.8.8), encoded by SA62_RS20915.